AGORA2 Streptococcus agalactiae GB00190: Urea cycle
Organism: Streptococcus agalactiae GB00190
5 reactions and 5 genes.

reaction | equation | compartment | EC | gene rule | PMID
G5SADs: L-Glutamate 5-Semialdehyde Dehydratase (Spontaneous) | L-Glutamate 5-semialdehyde => 1-Pyrroline-5-carboxylate + H2O + H+ | cytosol | - | - | -
GLYAMDTRc: Glycine Amidinotransferase, Cytosolic | L-arginine + Glycine <=> guanidinoacetic acid + Ornithine | cytosol | 2.1.4.1 | SAG0314_RS112500 or SAG0314_RS114445 or fsa | -
OCBT: ornithine carbamoyltransferase | Carbamoyl phosphate + Ornithine <=> L-citrulline + H+ + phosphate | cytosol | 2.1.3.3 | 1154905.3.740_21.peg or 1154905.3.779_21.peg | -
ORNDC: Ornithine Decarboxylase | H+ + Ornithine => CO2 + Putrescine | cytosol | 4.1.1.17 | - | -
SPMS: Spermidine Synthase | S-Adenosylmethioninamine + Putrescine => 5-Methylthioadenosine + H+ + Spermidine | cytosol | 2.5.1.16 | - | -

Genes: SAG0314_RS112500, SAG0314_RS114445, fsa, 1154905.3.740_21.peg, 1154905.3.779_21.peg